Triacylglycerol Degradation TG(16:0/18:1(9Z)/18:3(6Z,9Z,12Z)) (SMP0012497, PW013360)

Organism: Arabidopsis thaliana
Category: Metabolite Pathway / Metabolic

Summary:
In higher plants, the primary seed storage reserve is triacylglycerol rather than carbohydrates. Thus, triacylglycerol degradation is an important pathway from which plants obtain energy for growth. First, triacylglycerol lipase, an enzyme localized to the oil body (storage vacuole) membrane, catalyzes the conversion of a triglyceride into a 1,2-diglyceride. Second, the predicted enzyme diglyceride lipase (coloured orange in the image) is theorized to catalyze the conversion of a 1,2-diglyceride iinto a 2-acylglycerol. Third, a 2-acylglycerol is spontaneously converted into a 1-monoglyceride. Fourth, acylhydrolase catalyzes the conversion of a 1-monoglyceride into glycerol. Fifth, glycerol kinase catalyzes the conversion of glycerol into glycerol 3-phosphate. Sixth, glycerol-3-phosphate dehydrogenase (coloured dark green in the image), localized to the mitochondrial inner membrane, catalyzes the conversion of glycerol 3-phosphate into glycerone phosphate.

Proteins:
glycerol kinase (NHO1, Q9M8L4); acylhydrolase (DSEL, O49523); glycerol 3-phosphate transporter (?, Z0Z000); glycerol-3-phosphate dehydrogenase (SDP6, Q9SS48); diglyceride lipase (?, Z0Z000); triacylglycerol lipase (SDP1, Q9LZA6)

Metabolites:
Adenosine diphosphate; Adenosine triphosphate; DG(16:0/18:1(9Z)/0:0); Gamma-Linolenic acid; Glycerol; Glycerol 3-phosphate; Glycerone phosphate; Hydrogen Ion; MG(0:0/18:1(9Z)/0:0); MG(18:1(9Z)/0:0/0:0); Oleic acid; Palmitic acid; TG(16:0/18:1(9Z)/18:3(6Z,9Z,12Z)); Water; an electron-transfer quinone; electron-transfer quinol

Reactions and transport:
1. TG(16:0/18:1(9Z)/18:3(6Z,9Z,12Z)) + Water => Gamma-Linolenic acid + DG(16:0/18:1(9Z)/0:0) + Hydrogen Ion; catalysed by triacylglycerol lipase (SDP1); EC 3.1.1.3
2. Water + DG(16:0/18:1(9Z)/0:0) => Palmitic acid + MG(0:0/18:1(9Z)/0:0) + Hydrogen Ion; catalysed by diglyceride lipase (?); EC 3.1.1.34/3.1.1.79
3. MG(0:0/18:1(9Z)/0:0) => MG(18:1(9Z)/0:0/0:0); spontaneous
4. Water + MG(18:1(9Z)/0:0/0:0) => Glycerol + Oleic acid + Hydrogen Ion; catalysed by acylhydrolase (DSEL); EC 3.1.1.23
5. Glycerol + Adenosine triphosphate <=> Adenosine diphosphate + Hydrogen Ion + Glycerol 3-phosphate; catalysed by glycerol kinase (NHO1); EC 2.7.1.30
6. Transport: Glycerol 3-phosphate [Cytosol] => Glycerol 3-phosphate [Mitochondrial Inner Membrane]; transporter: glycerol 3-phosphate transporter (?)
7. Glycerol 3-phosphate + an electron-transfer quinone => Glycerone phosphate + electron-transfer quinol; catalysed by glycerol-3-phosphate dehydrogenase (SDP6); EC 1.1.5.3

Linked pathways:
diacylglycerol and triacylglycerol biosynthesis via TG(16:0/18:1(9Z)/18:3(6Z,9Z,12Z))

References:
PMID 22303259, PMID 21477884, PMID 14756771, PMID 12586344, PMID 11130712, PMID 27862469, PMID 11130713